Glyoxylate and dicarboxylate metabolism in Escherichia coli KTE214
Subsystem of AGORA2 Escherichia coli KTE214, a genome-scale metabolic model of Escherichia coli KTE214, version 2.01. It holds 20 reactions and 39 genes.

reaction | equation | compartment | EC | gene rule | PMID
2H3OGL: 2-Hydroxy-3-oxoadipate glyoxylate-lyase (carboxylating) | 2-Hydroxy-3-oxoadipate + CO2 <=> 2-Oxoglutarate + glyoxylate + H+ | cytosol | - | A173_RS07635 | -
GLXCL: glyoxalate carboligase | 2 glyoxylate + H+ => 2-Hydroxy-3-oxopropanoate + CO2 | cytosol | 4.1.1.47 | A173_RS17315 or WP_001304821.1 | -
HPYRI: hydroxypyruvate isomerase | 3-hydroxypyruvate <=> 2-Hydroxy-3-oxopropanoate | cytosol | 5.3.1.22 | A173_RS17310 or WP_001545433.1 or A173_RS05680 | -
TRSAR: tartronate semialdehyde reductase irreversible | 2-Hydroxy-3-oxopropanoate + H+ + NADH => D-glycerate + NAD+ | cytosol | - | (A173_RS17305 or WP_001303675.1 or A173_RS03265 or WP_000765831.1) or (A173_RS17305 or WP_001303675.1 or WP_000765831.1 or A173_RS03265) | -
GLYCK2: Glycerate Kinase | ATP + D-glycerate => D-Glycerate 2-phosphate + ADP + H+ | cytosol | 2.7.1.165, 2.7.1.31 | WP_001443142.1 or A173_RS11140 or A173_RS06970 | -
TRSARry: tartronate semialdehyde reductase, NADP | 2-Hydroxy-3-oxopropanoate + H+ + NADPH <=> D-glycerate + NADP+ | cytosol | 1.1.1.60 | (A173_RS03265 or WP_000765831.1 or A173_RS17305 or WP_001303675.1) or (A173_RS03265 or WP_000765831.1 or WP_001303675.1 or A173_RS17305) | -
GLXO1: Glyoxylate Oxidase | glyoxylate + H2O + NAD+ => 2 H+ + NADH + oxalate(2-) | cytosol | - | WP_000115965.1 or WP_000183973.1 or WP_000153502.1 | -
GLXS: Glyoxylate synthase, reversible | CoA + H+ + L-malate <=> Acetyl-CoA + glyoxylate + H2O | cytosol | 2.3.3.9 | 1181760.3.434_44.peg or 1181760.3.4432_45.peg | -
FDH: Formate Dehydrogenase | Formate + NAD+ => CO2 + NADH | cytosol | 1.2.1.2 | A173_RS11950 or (A173_RS11960 or A173_RS11965) or A173_RS11955 or A173_RS11855 or (A173_RS23140 or A173_RS23145) or A173_RS23155 or A173_RS23150 or A173_RS23135 | -
GCALDDr: Glycolaldehyde dehydrogenase | glycolaldehyde + H2O + NAD+ <=> glycolate + 2 H+ + NADH | cytosol | 1.2.1.21 | A173_RS12480 | -
GLYCTO1: Glycolate oxidase | glycolate + O2 => glyoxylate + Hydrogen peroxide | cytosol | 1.1.3.15 | unknown gene and A173_RS04045 | -
GLYCTO2: Glycolate oxidase | glycolate + Ubiquinone-8 => glyoxylate + Ubiquinol-8 | cytosol | 1.1.3.15 | A173_RS04050 and A173_RS04055 and A173_RS04045 | -
GLYCTO3: Glycolate oxidase | glycolate + Menaquinone 8 => glyoxylate + Menaquinol 8 | cytosol | 1.1.3.15 | A173_RS04050 and A173_RS04045 and A173_RS04055 | -
GLYCTO4: Glycolate oxidase | 2-Demethylmenaquinone 8 + glycolate => 2-Demethylmenaquinol 8 + glyoxylate | cytosol | 1.1.3.15 | A173_RS04050 and A173_RS04055 and A173_RS04045 | -
LCARS: lacaldehyde reductase (S-propane-1,2-diol forming) | H+ + (S)-lactaldehyde + NADH <=> (S)-propane-1,2-diol + NAD+ | cytosol | 1.1.1.77 | (WP_001350150.1 or A173_RS05405) or (A173_RS05405 or WP_001350150.1) | -
PGLYCP: Phosphoglycolate Phosphatase | 2-phosphonatoglycolate(3-) + H2O => glycolate + phosphate | cytosol | 3.1.3.18 | WP_001031712.1 or A173_RS02015 | -
TARCGLYLi: (R,R)-tartrate carboxy-lyase (D-glycerate-forming), irreversible | H+ + L-tartrate => CO2 + D-glycerate | cytosol | - | A173_RS0125960 and A173_RS0125960 | -
TARTD: L(+)-tartrate dehydratase | L-tartrate => H2O + Oxaloacetate | cytosol | 4.2.1.32 | A173_RS03535 or A173_RS03540 | -
TARTRDH: tartrate dehydrogenase | NAD+ + L-tartrate <=> H+ + NADH + Oxaloglycolate | cytosol | 1.1.1.93 | (A173_RS0125960 and A173_RS0125960) or A173_RS0125960 | -
TARTRDH2: meso-Tartaric acid:NAD+ oxidoreductase | NAD+ + meso-Tartrate <=> H+ + NADH + Oxaloglycolate | cytosol | 1.1.1.93 | (A173_RS0125960 and A173_RS0125960) or A173_RS0125960 | -

Genes: A173_RS07635, A173_RS11950, A173_RS11960, A173_RS11965, A173_RS11955, A173_RS11855, A173_RS23140, A173_RS23145, A173_RS23155, A173_RS23150, A173_RS23135, A173_RS12480, A173_RS17315, WP_001304821.1, WP_000115965.1, WP_000183973.1, WP_000153502.1, 1181760.3.434_44.peg, 1181760.3.4432_45.peg, WP_001443142.1, A173_RS11140, A173_RS06970, A173_RS04045, A173_RS04050, A173_RS04055, A173_RS17310, WP_001545433.1, A173_RS05680, WP_001350150.1, A173_RS05405, WP_001031712.1, A173_RS02015, A173_RS0125960, A173_RS03535, A173_RS03540, A173_RS17305, WP_001303675.1, A173_RS03265, WP_000765831.1